Path2Models BMID000000142608: Methane metabolism
Organism: Listeria monocytogenes 07PF0776
21 reactions and 39 genes.
The model assigns no subsystems; reactions are grouped by the KEGG pathway of their KEGG reaction, so a group may be only a fragment of its pathway. Arrows are two-way because the pipeline did not curate directions.

- D-fructofuranose 1,6-bisphosphate(4-) ⇌ D-glyceraldehyde 3-phosphate + glycerone phosphate in the intracellular. D-fructose-1,6-bisphosphate D-glyceraldehyde-3-phosphate-lyase (glycerone-phosphate-forming) (EC 4.1.2.13), encoded by MUO_01985 or MUO_10950 or MUO_10955 or MUO_12760.
- H(+) + ADP + glycerone phosphate ⇌ ATP + glycerone in the intracellular. ATP:glycerone phosphotransferase (EC 2.7.1.29), encoded by MUO_01920 or MUO_01925 or MUO_13490 or MUO_13495.
- H(+) + D-fructofuranose 1,6-bisphosphate(4-) + ADP ⇌ ATP + beta-D-fructofuranose 6-phosphate(2-) in the intracellular. ATP:D-fructose-6-phosphate 1-phosphotransferase (EC 2.7.1.11), encoded by MUO_08085 or MUO_04410.
- H2O + D-fructofuranose 1,6-bisphosphate(4-) ⇌ beta-D-fructofuranose 6-phosphate(2-) + phosphate in the intracellular. D-Fructose-1,6-bisphosphate 1-phosphohydrolase (EC 3.1.3.11), encoded by MUO_04410 or MUO_08085.
- 2-oxoglutarate + O-phospho-L-serine ⇌ 3-phospho-hydroxypyruvate + L-glutamate in the intracellular. 3-Phosphoserine:2-oxoglutarate aminotransferase (EC 2.6.1.52), encoded by MUO_14195.
- H(+) + NADH(2-) + 3-phospho-hydroxypyruvate ⇌ 3-phospho-D-glycerate + NAD(+) in the intracellular. 3-Phospho-D-glycerate:NAD+ 2-oxidoreductase (EC 1.1.1.95), encoded by MUO_14190.
- 3-phospho-D-glycerate ⇌ 2-phospho-D-glycerate in the intracellular. 2-Phospho-D-glycerate 2,3-phosphomutase (EC 5.4.2.1, 5.4.2.4), encoded by MUO_01525 or MUO_02840 or MUO_03030 or MUO_03035 or MUO_04810 or MUO_06430 or MUO_11320 or MUO_12260.
- H2O + phosphoenolpyruvate ⇌ 2-phospho-D-glycerate in the intracellular. 2-phospho-D-glycerate hydro-lyase (phosphoenolpyruvate-forming) (EC 4.2.1.11), encoded by MUO_12255.
- formate + NAD(+) ⇌ NADH(2-) + CO(2) in the intracellular. Formate:NAD+ oxidoreductase (EC 1.2.1.2), encoded by MUO_12920.
- H(+) + CO(2) + reduced ferredoxin + acetyl-CoA(4-) ⇌ CoA + oxidized ferredoxin + pyruvate in the intracellular. pyruvate:ferredoxin 2-oxidoreductase (CoA-acetylating) (EC 1.2.7.-, 1.2.7.1), encoded by MUO_05535 or MUO_05540 or MUO_05545 or MUO_05550 or MUO_07075 or MUO_07255 or MUO_09835 or MUO_04405.
- H2O + pyruvate + ATP ⇌ 2 H(+) + AMP + phosphoenolpyruvate + phosphate in the intracellular. ATP:pyruvate,water phosphotransferase (EC 2.7.9.2), encoded by MUO_02265 or MUO_08080.
- formate + NADP(+) ⇌ CO(2) + NADPH in the intracellular. formate:NADP+ oxidoreductase (EC 1.2.1.2, 1.2.1.43), encoded by MUO_12920.
- H(+) + NADH(2-) + formaldehyde ⇌ methanol + NAD(+) in the intracellular. methanol:NAD+ oxidoreductase (EC 1.1.1.244), encoded by MUO_14000.
- hydrogen peroxide + formaldehyde ⇌ methanol + dioxygen in the intracellular. Methanol:oxygen oxidereductase (EC 1.1.3.13), encoded by MUO_14000.
- 2 H(+) + 2 ferrocytochrome c + formaldehyde ⇌ methanol + 2 ferricytochrome c in the intracellular. methanol:ferricytochrome-c oxidoreductase (EC 1.1.2.7), encoded by MUO_14000.
- CoA + acetyl phosphate(2-) ⇌ acetyl-CoA(4-) + phosphate in the intracellular. acetyl-CoA:phosphate acetyltransferase (EC 2.3.1.8), encoded by MUO_10785.
- diphosphate(3-) + AMP + acetyl-CoA(4-) ⇌ CoA + acetate + ATP in the intracellular. Acetate:CoA ligase (AMP-forming) (EC 6.2.1.1), encoded by MUO_13620.
- acetyl phosphate(2-) + ADP ⇌ acetate + ATP in the intracellular. ATP:acetate phosphotransferase (EC 2.7.2.1, 2.7.2.15), encoded by MUO_06035 or MUO_08135.
- (6R)-5,10-methylenetetrahydrofolate + H2O + glycine ⇌ L-serine + (6S)-5,6,7,8-tetrahydrofolate in the intracellular. 5,10-Methylenetetrahydrofolate:glycine hydroxymethyltransferase (EC 2.1.2.1), encoded by MUO_12680 or MUO_06960.
- H2O + glycine + 5,10-methylenetetrahydromethanopterin(3-) ⇌ L-serine + 5,6,7,8-tetrahydromethanopterin(3-) in the intracellular. 5,10-methylenetetrahydromethanopterin:glycine hydroxymethyltransferase (EC 2.1.2.-, 2.1.2.1), encoded by MUO_12680.
- L-serine + glyoxylate ⇌ glycine + 3-hydroxypyruvate in the intracellular. L-Serine:glyoxylate aminotransferase (EC 2.6.1.45), encoded by MUO_12680.